One subsystem of AGORA2 Salmonella enterica subsp enterica serovar Heidelberg str 41563, a genome-scale metabolic model of Salmonella enterica subsp enterica serovar Heidelberg str 41563, version 2.01: 4 reactions and 9 genes.

1. geranyl-diphosphate diphosphate-lyase [(3R)-linalool-forming]
   Geranyl diphosphate + H2O <-> (3R)-Linalool + Diphosphate  (cytosol)
   Genes: SEEH1563_RS45400 or WP_000424187.1

2. geranial:NAD+ oxidoreductase
   H2O + NAD+ + trans-Citral <-> Geranic acid + 2 H+ + NADH  (cytosol)
   Genes: WP_000799940.1 or SEEH1563_RS39305 or WP_001289138.1

3. 3-hydroxy-5-methylhex-4-enoyl-CoA:NAD+ oxidoreductase
   3-Hydroxy-5-methylhex-4-enoyl-CoA + NAD+ <-> 5-Methyl-3-oxo-4-hexenoyl-CoA + H+ + NADH  (cytosol)
   Genes: SEEH1563_RS31710 or SEEH1563_RS31360

4. 3-hydroxy-3-(4-methylpent-3-en-1-yl)glutaryl-CoA acetate-lyase
   3-Hydroxy-3-(4-methylpent-3-en-1-yl)glutaryl-CoA <-> 7-Methyl-3-oxo-6-octenoyl-CoA + Acetate  (cytosol)
   Genes: WP_001029665.1 or SEEH1563_RS28740

Subsystem: Geraniol degradation